Urea degradation in Chlamydomonas reinhardtii
Subsystem of creinhardtii (AuReMe/aureme_docker), a genome-scale metabolic model of Chlamydomonas reinhardtii. It holds 3 reactions and 3 genes.

reaction | equation | compartment | EC | gene rule | PMID
ALPHm: allophanate hydrolase, mitochondria | Allophanate + H2O + 3 H+ → 2 CO2 + 2 Ammonium | mitochondria | 3.5.1.54 | Cre08.g360100.t1.2 | -
URCB: urea carboxylase | ATP + Urea + Bicarbonate → ADP + Phosphate + Allophanate + 2 H+ | cytosol | 6.3.4.6 | Cre08.g360050.t1.1 or Cre08.g360050.t2.1 | -
ALPH: allophanate hydrolase | Allophanate + H2O + 3 H+ → 2 CO2 + 2 Ammonium | cytosol | - | Cre08.g360100.t1.2 | -

Genes: Cre08.g360100.t1.2, Cre08.g360050.t1.1, Cre08.g360050.t2.1